Folate biosynthesis in an organism or community that the file does not name
Subsystem of bin5.mdl (vicru93/Community-scale-metabolic-modelling-in-AD), a genome-scale metabolic model of an organism or community that the file does not name. It holds 8 reactions and 7 genes.
The model file names no subsystems; reactions are grouped by the subsystem or pathway that their identifiers have in BiGG, VMH, KEGG or MetaCyc, so a group may be only a fragment of its pathway.

- Dihydroneopterin ⇌ Glycolaldehyde + 6-hydroxymethyl dihydropterin in the cytosol. 2-amino-4-hydroxy-6-(D-erythro-1,2,3-trihydroxypropyl)-7,8-dihydropteridine glycolaldehyde-lyase (EC 4.1.2.25), encoded by bin5_SPAdes_re-assembly_contigs.fa_assembly.RAST.CDS.1206 and bin5_SPAdes_re-assembly_contigs.fa_assembly.RAST.CDS.1206_mRNA.
- ATP + 6-hydroxymethyl dihydropterin → AMP + H+ + 2-Amino-4-hydroxy-6-hydroxymethyl-7-8-dihydropteridinediphosphate in the cytosol. ATP:2-amino-4-hydroxy-6-hydroxymethyl-7,8-dihydropteridine 6'-pyrophosphotransferase (EC 2.7.6.3), encoded by bin5_SPAdes_re-assembly_contigs.fa_assembly.RAST.CDS.1207 and bin5_SPAdes_re-assembly_contigs.fa_assembly.RAST.CDS.1207_mRNA.
- ABEE + 2-Amino-4-hydroxy-6-hydroxymethyl-7-8-dihydropteridinediphosphate → PPi + H+ + Dihydropteroate in the cytosol. 2-amino-4-hydroxy-6-hydroxymethyl-7,8-dihydropteridine-diphosphate:4-aminobenzoate 2-amino-4-hydroxydihydropteridine-6-methenyltransferase (EC 2.5.1.15), encoded by (bin5_SPAdes_re-assembly_contigs.fa_assembly.RAST.CDS.1205 and bin5_SPAdes_re-assembly_contigs.fa_assembly.RAST.CDS.1205_mRNA) or (bin5_SPAdes_re-assembly_contigs.fa_assembly.RAST.CDS.1207 and bin5_SPAdes_re-assembly_contigs.fa_assembly.RAST.CDS.1207_mRNA).
- ABEE + 6-hydroxymethyl dihydropterin ⇌ H2O + Dihydropteroate in the cytosol. 2-amino-4-hydroxy-6-hydroxymethyl-7,8-dihydropteridine:4-aminobenzoate 2-amino-4-hydroxydihydropteridine-6-methenyltransferase (EC 2.5.1.15), encoded by (bin5_SPAdes_re-assembly_contigs.fa_assembly.RAST.CDS.1205 and bin5_SPAdes_re-assembly_contigs.fa_assembly.RAST.CDS.1205_mRNA) or (bin5_SPAdes_re-assembly_contigs.fa_assembly.RAST.CDS.1207 and bin5_SPAdes_re-assembly_contigs.fa_assembly.RAST.CDS.1207_mRNA).
- H2O + GTP → Formamidopyrimidine nucleoside triphosphate in the cytosol. GTP 8,9-hydrolase (EC 3.5.4.16), encoded by bin5_SPAdes_re-assembly_contigs.fa_assembly.RAST.CDS.1204.
- H2O + Formamidopyrimidine nucleoside triphosphate ⇌ Formate + H+ + 2,5-Diaminopyrimidine nucleoside triphosphate in the cytosol. formamidopyrimidine nucleoside triphosphate amidohydrolase (EC 3.5.4.16), encoded by bin5_SPAdes_re-assembly_contigs.fa_assembly.RAST.CDS.1204.
- 2,5-Diaminopyrimidine nucleoside triphosphate ⇌ 2,5-Diamino-6-(5'-triphosphoryl-3',4'-trihydroxy-2'-oxopentyl)- amino-4-oxopyrimidine in the cytosol. 2,5-Diaminopyrimidine nucleoside triphosphate mutase (EC 3.5.4.16), encoded by bin5_SPAdes_re-assembly_contigs.fa_assembly.RAST.CDS.1204.
- 2,5-Diamino-6-(5'-triphosphoryl-3',4'-trihydroxy-2'-oxopentyl)- amino-4-oxopyrimidine → H2O + 7,8-Dihydroneopterin 3'-triphosphate in the cytosol. 2-Amino-4-hydroxy-6-(erythro-1,2,3-trihydroxypropyl) dihydropteridine triphosphate hydrolase (EC 3.5.4.16), encoded by bin5_SPAdes_re-assembly_contigs.fa_assembly.RAST.CDS.1204.

Genes: bin5_SPAdes_re-assembly_contigs.fa_assembly.RAST.CDS.1205, bin5_SPAdes_re-assembly_contigs.fa_assembly.RAST.CDS.1205_mRNA, bin5_SPAdes_re-assembly_contigs.fa_assembly.RAST.CDS.1207, bin5_SPAdes_re-assembly_contigs.fa_assembly.RAST.CDS.1207_mRNA, bin5_SPAdes_re-assembly_contigs.fa_assembly.RAST.CDS.1206, bin5_SPAdes_re-assembly_contigs.fa_assembly.RAST.CDS.1206_mRNA, bin5_SPAdes_re-assembly_contigs.fa_assembly.RAST.CDS.1204